One subsystem of Brevundimonas-naejangsanensis (paromita98/RECONSTRUCTION-OF-GENOME-SCALE-METABOLIC-MODEL), a genome-scale metabolic model of Brevundimonas naejangsanensis: 18 reactions and 5 genes.

1. L-Tryptophan:2-oxoglutarate aminotransferase, EC 2.6.1.1, 2.6.1.57, 2.6.1.27
   2-Oxoglutarate + L-Tryptophan <=> L-Glutamate + Indolepyruvate  (cytosol)
   Genes: NZ_CP032707_1_2413705_2412515
   KEGG R00684; MetaNetX MNXR104947

2. 5-Hydroxy-L-tryptophan:2-oxoglutarate aminotransferase, EC 2.6.1.1, 2.6.1.57, 2.6.1.27
   2-Oxoglutarate + 5-Hydroxy-L-tryptophan <=> L-Glutamate + 5-Hydroxyindolepyruvate  (cytosol)
   Genes: NZ_CP032707_1_2413705_2412515
   MetaNetX MNXR107675

3. Indolelactate:NAD+ oxidoreductase, EC 1.1.1.110, 1.1.1.222
   NAD + Indolelactate <=> H+ + NADH + Indolepyruvate  (cytosol)
   KEGG R01971; MetaNetX MNXR107253

4. Phenyllactate:NAD+ oxidoreductase, EC 1.1.1.110, 1.1.1.222
   NAD + PLCT <=> H+ + NADH + Phenylpyruvate  (cytosol)
   MetaNetX MNXR106955

5. Phenyllactate:NADP+ oxidoreductase, EC 1.1.1.110, 1.1.1.222
   NADP + PLCT <=> H+ + NADPH + Phenylpyruvate  (cytosol)
   MetaNetX MNXR106956

6. 4-hydroxyphenyllactate:NAD+ oxidoreductase, EC 1.1.1.110, 1.1.1.222
   NAD + HPL <=> H+ + NADH + p-hydroxyphenylpyruvate  (cytosol)
   KEGG R03336; MetaNetX MNXR94842

7. (R)-3-(4-hydroxyphenyl)lactate:NAD+ 2-oxidoreductase, EC 1.1.1.110, 1.1.1.222
   NAD + (R)-3-(4-Hydroxyphenyl)lactate <=> H+ + NADH + p-hydroxyphenylpyruvate  (cytosol)
   KEGG R03337; MetaNetX MNXR108103

8. 4-Hydroxyphenyllactate:NADP+ oxidoreductase, EC 1.1.1.110, 1.1.1.222
   NADP + HPL <=> H+ + NADPH + p-hydroxyphenylpyruvate  (cytosol)
   KEGG R03338; MetaNetX MNXR108104

9. (R)-3-(4-hydroxyphenyl)lactate:NADP+ 2-oxidoreductase, EC 1.1.1.110, 1.1.1.222
   NADP + (R)-3-(4-Hydroxyphenyl)lactate <=> H+ + NADPH + p-hydroxyphenylpyruvate  (cytosol)
   KEGG R03339; MetaNetX MNXR108105

10. (E)-cinnamoyl-CoA:(R)-phenyllactate CoA-transferase, EC 2.8.3.17
   H+ + PLCT + Cinnamoyl-CoA => (E)-Cinnamate + (R)-Phenyllactyl-CoA  (cytosol)
   KEGG R07796; MetaNetX MNXR111381

11. 3-(aryl)acrylate reductase, EC 1.3.8.15
   (E)-Cinnamate + ETF-Reduced => H+ + ETF-Oxidized + Phenylpropanoate  (cytosol)
   Genes: NZ_CP032707_1_199496_200623 or NZ_CP032707_1_2055313_2054186 or NZ_CP032707_1_2957480_2956314 or NZ_CP032707_1_605490_606539

12. (R)-3-(aryl)lactoyl-CoA dehydratase, EC 4.2.1.175
   (R)-Phenyllactyl-CoA => H2O + H+ + Cinnamoyl-CoA  (cytosol)

13. (R)-3-(aryl)lactoyl-CoA dehydratase, EC 4.2.1.175
   (R)-3-(indol-3-yl)lactoyl-CoA => H2O + (E)-3-(indol-3-yl)acryloyl-CoA  (cytosol)

14. 3-(aryl)acryloyl-CoA:(R)-3-(aryl)lactate CoA-transferase, EC 2.8.3.17
   Indolelactate + (E)-3-(indol-3-yl)acryloyl-CoA <=> (R)-3-(indol-3-yl)lactoyl-CoA + (2E)-3-(1H-indol-3-yl)prop-2-enoate  (cytosol)

15. 3-(aryl)acrylate reductase, EC 1.3.8.15
   ETF-Reduced + (2E)-3-(1H-indol-3-yl)prop-2-enoate => H+ + ETF-Oxidized + 3-(1H-indol-3-yl)propanoate  (cytosol)
   Genes: NZ_CP032707_1_199496_200623 or NZ_CP032707_1_2055313_2054186 or NZ_CP032707_1_2957480_2956314 or NZ_CP032707_1_605490_606539

16. (R)-3-(aryl)lactoyl-CoA dehydratase, EC 4.2.1.175
   (2R)-2-hydroxy-3-(4-hydroxyphenyl)propanoyl-CoA => H2O + 4-Coumaroyl-CoA  (cytosol)

17. 3-(aryl)acryloyl-CoA:(R)-3-(aryl)lactate CoA-transferase, EC 2.8.3.17
   (R)-3-(4-Hydroxyphenyl)lactate + 4-Coumaroyl-CoA <=> 4-Coumarate + (2R)-2-hydroxy-3-(4-hydroxyphenyl)propanoyl-CoA  (cytosol)

18. 3-(aryl)acrylate reductase, EC 1.3.8.15
   4-Coumarate + ETF-Reduced => H+ + ETF-Oxidized + Phloretate  (cytosol)
   Genes: NZ_CP032707_1_199496_200623 or NZ_CP032707_1_2055313_2054186 or NZ_CP032707_1_2957480_2956314 or NZ_CP032707_1_605490_606539

Genes: NZ_CP032707_1_2413705_2412515, NZ_CP032707_1_199496_200623, NZ_CP032707_1_2055313_2054186, NZ_CP032707_1_2957480_2956314, NZ_CP032707_1_605490_606539

Subsystem: PWY-8017-2